One subsystem of The Consensus Genome-Scale Metabolic Model of Yeast (hongzhonglu/digital_cell_course), a genome-scale metabolic model of Saccharomyces cerevisiae S288C: 70 reactions and 16 genes.

1. choline kinase, EC 2.7.1.32
   ATP + choline => ADP + choline phosphate + H+  (cytoplasm)
   Genes: CKI1
   Evidence: PMID 10329685
   KEGG R01021; MetaNetX MNXR96702

2. choline phosphate cytididyltransferase, EC 2.7.7.15
   choline phosphate + CTP + H+ => CDP-choline + diphosphate  (cytoplasm)
   Genes: PCT1
   KEGG R01890; MetaNetX MNXR96686

3. ethanolamine kinase, EC 2.7.1.32, 2.7.1.82
   ATP + ethanolamine => ADP + H+ + O-phosphoethanolamine  (cytoplasm)
   Genes: EKI1 or CKI1
   Evidence: PMID 9506987
   KEGG R01468; MetaNetX MNXR97969

4. phosphoethanolamine cytidyltransferase, EC 2.7.7.14
   CTP + H+ + O-phosphoethanolamine => CDP-ethanolamine + diphosphate  (cytoplasm)
   Genes: ECT1
   KEGG R02038; MetaNetX MNXR102498

5. glycerol-3-phosphate dehydrogenase (NAD), EC 1.1.1.8
   dihydroxyacetone phosphate + H+ + NADH => glycerol 3-phosphate + NAD  (cytoplasm)
   Genes: GPD1 or GPD2
   Evidence: PMID 8196651
   KEGG R00842; MetaNetX MNXR99876

6. CDP-diacylglycerol synthase (1-16:0, 2-16:1), ER membrane, EC 2.7.7.41
   H+ + phosphatidate (1-16:0, 2-16:1) + CTP <=> diphosphate + CDP-diacylglycerol (1-16:0, 2-16:1)  (endoplasmic reticulum membrane)
   Genes: CDS1
   Evidence: PMID 22345606

7. PS synthase (1-16:0, 2-16:1), ER membrane, EC 2.7.8.8
   CDP-diacylglycerol (1-16:0, 2-16:1) + L-serine => 2 H+ + CMP + phosphatidyl-L-serine (1-16:0, 2-16:1)  (endoplasmic reticulum membrane)
   Genes: CHO1
   Evidence: PMID 22345606
   Note: model.S(1281,1138) curated (PR #222)

8. CDP-diacylglycerol synthase (1-16:1, 2-16:1), ER membrane, EC 2.7.7.41
   H+ + phosphatidate (1-16:1, 2-16:1) + CTP <=> diphosphate + CDP-diacylglycerol (1-16:1, 2-16:1)  (endoplasmic reticulum membrane)
   Genes: CDS1
   Evidence: PMID 22345606

9. PS synthase (1-16:1, 2-16:1), ER membrane, EC 2.7.8.8
   CDP-diacylglycerol (1-16:1, 2-16:1) + L-serine => 2 H+ + CMP + phosphatidyl-L-serine (1-16:1, 2-16:1)  (endoplasmic reticulum membrane)
   Genes: CHO1
   Evidence: PMID 22345606
   Note: model.S(1281,1139) curated (PR #222)

10. CDP-diacylglycerol synthase (1-16:0, 2-18:1), ER membrane, EC 2.7.7.41
   H+ + phosphatidate (1-16:0, 2-18:1) + CTP <=> diphosphate + CDP-diacylglycerol (1-16:0, 2-18:1)  (endoplasmic reticulum membrane)
   Genes: CDS1
   Evidence: PMID 22345606

11. PS synthase (1-16:0, 2-18:1), ER membrane, EC 2.7.8.8
   CDP-diacylglycerol (1-16:0, 2-18:1) + L-serine => 2 H+ + CMP + phosphatidyl-L-serine (1-16:0, 2-18:1)  (endoplasmic reticulum membrane)
   Genes: CHO1
   Evidence: PMID 22345606
   Note: model.S(1281,1142) curated (PR #222)

12. CDP-diacylglycerol synthase (1-18:0, 2-18:1), ER membrane, EC 2.7.7.41
   H+ + phosphatidate (1-18:0, 2-18:1) + CTP <=> diphosphate + CDP-diacylglycerol (1-18:0, 2-18:1)  (endoplasmic reticulum membrane)
   Genes: CDS1
   Evidence: PMID 22345606

13. PS synthase (1-18:0, 2-18:1), ER membrane, EC 2.7.8.8
   CDP-diacylglycerol (1-18:0, 2-18:1) + L-serine => 2 H+ + CMP + phosphatidyl-L-serine (1-18:0, 2-18:1)  (endoplasmic reticulum membrane)
   Genes: CHO1
   Evidence: PMID 22345606
   Note: model.S(1281,1144) curated (PR #222)

14. PS synthase (1-18:0, 2-16:1), ER membrane, EC 2.7.8.8
   CDP-diacylglycerol (1-18:0, 2-16:1) + L-serine => 2 H+ + CMP + phosphatidyl-L-serine (1-18:0, 2-16:1)  (endoplasmic reticulum membrane)
   Genes: CHO1
   Evidence: PMID 22345606
   Note: model.S(1281,1140) curated (PR #222)

15. PS synthase (1-18:1, 2-16:1), ER membrane, EC 2.7.8.8
   CDP-diacylglycerol (1-18:1, 2-16:1) + L-serine => 2 H+ + CMP + phosphatidyl-L-serine (1-18:1, 2-16:1)  (endoplasmic reticulum membrane)
   Genes: CHO1
   Evidence: PMID 22345606
   Note: model.S(1281,1141) curated (PR #222)

16. PS synthase (1-16:1, 2-18:1), ER membrane, EC 2.7.8.8
   CDP-diacylglycerol (1-16:1, 2-18:1) + L-serine => 2 H+ + CMP + phosphatidyl-L-serine (1-16:1, 2-18:1)  (endoplasmic reticulum membrane)
   Genes: CHO1
   Evidence: PMID 22345606
   Note: model.S(1281,1143) curated (PR #222)

17. PS synthase (1-18:1, 2-18:1), ER membrane, EC 2.7.8.8
   CDP-diacylglycerol (1-18:1, 2-18:1) + L-serine => 2 H+ + CMP + phosphatidyl-L-serine (1-18:1, 2-18:1)  (endoplasmic reticulum membrane)
   Genes: CHO1
   Evidence: PMID 22345606
   Note: model.S(1281,1145) curated (PR #222)

18. lysoPI acyltransferase (1-18:0, 2-16:1), ER membrane, EC 2.3.-.-
   stearoyl-CoA + sn-2-acyl-1-lysophosphatidylinositol (16:1) <=> coenzyme A + 1-phosphatidyl-1D-myo-inositol (1-18:0, 2-16:1)  (endoplasmic reticulum membrane)
   Genes: CST26
   Evidence: PMID 22345606

19. lysoPI acyltransferase (1-18:0, 2-18:1), ER membrane, EC 2.3.-.-
   stearoyl-CoA + sn-2-acyl-1-lysophosphatidylinositol (18:1) <=> coenzyme A + 1-phosphatidyl-1D-myo-inositol (1-18:0, 2-18:1)  (endoplasmic reticulum membrane)
   Genes: CST26
   Evidence: PMID 22345606

20. PS decarboxylase (1-16:0, 2-16:1), vacuolar membrane, EC 4.1.1.65
   phosphatidyl-L-serine (1-16:0, 2-16:1) => carbon dioxide + phosphatidylethanolamine (1-16:0, 2-16:1)  (vacuolar membrane)
   Genes: PSD2
   Evidence: PMID 22345606
   Note: model.S(1658,1172) curated (PR #222)

21. PS decarboxylase (1-16:1, 2-16:1), vacuolar membrane, EC 4.1.1.65
   phosphatidyl-L-serine (1-16:1, 2-16:1) => carbon dioxide + phosphatidylethanolamine (1-16:1, 2-16:1)  (vacuolar membrane)
   Genes: PSD2
   Evidence: PMID 22345606
   Note: model.S(1658,1173) curated (PR #222)

22. PS decarboxylase (1-16:0, 2-18:1), vacuolar membrane, EC 4.1.1.65
   phosphatidyl-L-serine (1-16:0, 2-18:1) => carbon dioxide + phosphatidylethanolamine (1-16:0, 2-18:1)  (vacuolar membrane)
   Genes: PSD2
   Evidence: PMID 22345606
   Note: model.S(1658,1176) curated (PR #222)

23. PS decarboxylase (1-18:0, 2-18:1), vacuolar membrane, EC 4.1.1.65
   phosphatidyl-L-serine (1-18:0, 2-18:1) => carbon dioxide + phosphatidylethanolamine (1-18:0, 2-18:1)  (vacuolar membrane)
   Genes: PSD2
   Evidence: PMID 22345606
   Note: model.S(1658,1178) curated (PR #222)

24. PE methyltransferase (1-16:0, 2-16:1), ER membrane, EC 2.1.1.17, 2.1.1.71
   phosphatidylethanolamine (1-16:0, 2-16:1) + S-adenosyl-L-methionine => H+ + S-adenosyl-L-homocysteine + phosphatidyl-N-methylethanolamine (1-16:0, 2-16:1)  (endoplasmic reticulum membrane)
   Genes: CHO2 or OPI3
   Evidence: PMID 22345606

25. phosphatidyl-N-methylethanolamine methyltransferase (1-16:0, 2-16:1), ER membrane, EC 2.1.1.17, 2.1.1.71
   S-adenosyl-L-methionine + phosphatidyl-N-methylethanolamine (1-16:0, 2-16:1) => H+ + S-adenosyl-L-homocysteine + phosphatidyl-N,N-dimethylethanolamine (1-16:0, 2-16:1)  (endoplasmic reticulum membrane)
   Genes: OPI3
   Evidence: PMID 22345606

26. phosphatidyl-N,N-dimethylethanolamine methyltransferase (1-16:0, 2-16:1), ER membrane, EC 2.1.1.17, 2.1.1.71
   S-adenosyl-L-methionine + phosphatidyl-N,N-dimethylethanolamine (1-16:0, 2-16:1) => H+ + S-adenosyl-L-homocysteine + phosphatidylcholine (1-16:0, 2-16:1)  (endoplasmic reticulum membrane)
   Genes: OPI3
   Evidence: PMID 22345606

27. PE methyltransferase (1-16:1, 2-16:1), ER membrane, EC 2.1.1.17, 2.1.1.71
   S-adenosyl-L-methionine + phosphatidylethanolamine (1-16:1, 2-16:1) => H+ + S-adenosyl-L-homocysteine + phosphatidyl-N-methylethanolamine (1-16:1, 2-16:1)  (endoplasmic reticulum membrane)
   Genes: CHO2 or OPI3
   Evidence: PMID 22345606

28. phosphatidyl-N-methylethanolamine methyltransferase (1-16:1, 2-16:1), ER membrane, EC 2.1.1.17, 2.1.1.71
   S-adenosyl-L-methionine + phosphatidyl-N-methylethanolamine (1-16:1, 2-16:1) => H+ + S-adenosyl-L-homocysteine + phosphatidyl-N,N-dimethylethanolamine (1-16:1, 2-16:1)  (endoplasmic reticulum membrane)
   Genes: OPI3
   Evidence: PMID 22345606

29. phosphatidyl-N,N-dimethylethanolamine methyltransferase (1-16:1, 2-16:1), ER membrane, EC 2.1.1.17, 2.1.1.71
   S-adenosyl-L-methionine + phosphatidyl-N,N-dimethylethanolamine (1-16:1, 2-16:1) => H+ + S-adenosyl-L-homocysteine + phosphatidylcholine (1-16:1, 2-16:1)  (endoplasmic reticulum membrane)
   Genes: OPI3
   Evidence: PMID 22345606

30. PE methyltransferase (1-18:0, 2-16:1), ER membrane, EC 2.1.1.17, 2.1.1.71
   S-adenosyl-L-methionine + phosphatidylethanolamine (1-18:0, 2-16:1) => H+ + S-adenosyl-L-homocysteine + phosphatidyl-N-methylethanolamine (1-18:0, 2-16:1)  (endoplasmic reticulum membrane)
   Genes: CHO2 or OPI3
   Evidence: PMID 22345606

31. phosphatidyl-N-methylethanolamine methyltransferase (1-18:0, 2-16:1), ER membrane, EC 2.1.1.17, 2.1.1.71
   S-adenosyl-L-methionine + phosphatidyl-N-methylethanolamine (1-18:0, 2-16:1) => H+ + S-adenosyl-L-homocysteine + phosphatidyl-N,N-dimethylethanolamine (1-18:0, 2-16:1)  (endoplasmic reticulum membrane)
   Genes: OPI3
   Evidence: PMID 22345606

32. phosphatidyl-N,N-dimethylethanolamine methyltransferase (1-18:0, 2-16:1), ER membrane, EC 2.1.1.17, 2.1.1.71
   S-adenosyl-L-methionine + phosphatidyl-N,N-dimethylethanolamine (1-18:0, 2-16:1) => H+ + S-adenosyl-L-homocysteine + phosphatidylcholine (1-18:0, 2-16:1)  (endoplasmic reticulum membrane)
   Genes: OPI3
   Evidence: PMID 22345606

33. PE methyltransferase (1-18:1, 2-16:1), ER membrane, EC 2.1.1.17, 2.1.1.71
   S-adenosyl-L-methionine + phosphatidylethanolamine (1-18:1, 2-16:1) => H+ + S-adenosyl-L-homocysteine + phosphatidyl-N-methylethanolamine (1-18:1, 2-16:1)  (endoplasmic reticulum membrane)
   Genes: CHO2 or OPI3
   Evidence: PMID 22345606

34. phosphatidyl-N-methylethanolamine methyltransferase (1-18:1, 2-16:1), ER membrane, EC 2.1.1.17, 2.1.1.71
   S-adenosyl-L-methionine + phosphatidyl-N-methylethanolamine (1-18:1, 2-16:1) => H+ + S-adenosyl-L-homocysteine + phosphatidyl-N,N-dimethylethanolamine (1-18:1, 2-16:1)  (endoplasmic reticulum membrane)
   Genes: OPI3
   Evidence: PMID 22345606

35. phosphatidyl-N,N-dimethylethanolamine methyltransferase (1-18:1, 2-16:1), ER membrane, EC 2.1.1.17, 2.1.1.71
   S-adenosyl-L-methionine + phosphatidyl-N,N-dimethylethanolamine (1-18:1, 2-16:1) => H+ + S-adenosyl-L-homocysteine + phosphatidylcholine (1-18:1, 2-16:1)  (endoplasmic reticulum membrane)
   Genes: OPI3
   Evidence: PMID 22345606

36. PE methyltransferase (1-16:0, 2-18:1), ER membrane, EC 2.1.1.17, 2.1.1.71
   S-adenosyl-L-methionine + phosphatidylethanolamine (1-16:0, 2-18:1) => H+ + S-adenosyl-L-homocysteine + phosphatidyl-N-methylethanolamine (1-16:0, 2-18:1)  (endoplasmic reticulum membrane)
   Genes: CHO2 or OPI3
   Evidence: PMID 22345606

37. phosphatidyl-N-methylethanolamine methyltransferase (1-16:0, 2-18:1), ER membrane, EC 2.1.1.17, 2.1.1.71
   S-adenosyl-L-methionine + phosphatidyl-N-methylethanolamine (1-16:0, 2-18:1) => H+ + S-adenosyl-L-homocysteine + phosphatidyl-N,N-dimethylethanolamine (1-16:0, 2-18:1)  (endoplasmic reticulum membrane)
   Genes: OPI3
   Evidence: PMID 22345606

38. phosphatidyl-N,N-dimethylethanolamine methyltransferase (1-16:0, 2-18:1), ER membrane, EC 2.1.1.17, 2.1.1.71
   S-adenosyl-L-methionine + phosphatidyl-N,N-dimethylethanolamine (1-16:0, 2-18:1) => H+ + S-adenosyl-L-homocysteine + phosphatidylcholine (1-16:0, 2-18:1)  (endoplasmic reticulum membrane)
   Genes: OPI3
   Evidence: PMID 22345606

39. PE methyltransferase (1-16:1, 2-18:1), ER membrane, EC 2.1.1.17, 2.1.1.71
   S-adenosyl-L-methionine + phosphatidylethanolamine (1-16:1, 2-18:1) => H+ + S-adenosyl-L-homocysteine + phosphatidyl-N-methylethanolamine (1-16:1, 2-18:1)  (endoplasmic reticulum membrane)
   Genes: CHO2 or OPI3
   Evidence: PMID 22345606

40. phosphatidyl-N-methylethanolamine methyltransferase (1-16:1, 2-18:1), ER membrane, EC 2.1.1.17, 2.1.1.71
   S-adenosyl-L-methionine + phosphatidyl-N-methylethanolamine (1-16:1, 2-18:1) => H+ + S-adenosyl-L-homocysteine + phosphatidyl-N,N-dimethylethanolamine (1-16:1, 2-18:1)  (endoplasmic reticulum membrane)
   Genes: OPI3
   Evidence: PMID 22345606

41. phosphatidyl-N,N-dimethylethanolamine methyltransferase (1-16:1, 2-18:1), ER membrane, EC 2.1.1.17, 2.1.1.71
   S-adenosyl-L-methionine + phosphatidyl-N,N-dimethylethanolamine (1-16:1, 2-18:1) => H+ + S-adenosyl-L-homocysteine + phosphatidylcholine (1-16:1, 2-18:1)  (endoplasmic reticulum membrane)
   Genes: OPI3
   Evidence: PMID 22345606

42. PE methyltransferase (1-18:0, 2-18:1), ER membrane, EC 2.1.1.17, 2.1.1.71
   S-adenosyl-L-methionine + phosphatidylethanolamine (1-18:0, 2-18:1) => H+ + S-adenosyl-L-homocysteine + phosphatidyl-N-methylethanolamine (1-18:0, 2-18:1)  (endoplasmic reticulum membrane)
   Genes: CHO2 or OPI3
   Evidence: PMID 22345606

43. phosphatidyl-N-methylethanolamine methyltransferase (1-18:0, 2-18:1), ER membrane, EC 2.1.1.17, 2.1.1.71
   S-adenosyl-L-methionine + phosphatidyl-N-methylethanolamine (1-18:0, 2-18:1) => H+ + S-adenosyl-L-homocysteine + phosphatidyl-N,N-dimethylethanolamine (1-18:0, 2-18:1)  (endoplasmic reticulum membrane)
   Genes: OPI3
   Evidence: PMID 22345606

44. phosphatidyl-N,N-dimethylethanolamine methyltransferase (1-18:0, 2-18:1), ER membrane, EC 2.1.1.17, 2.1.1.71
   S-adenosyl-L-methionine + phosphatidyl-N,N-dimethylethanolamine (1-18:0, 2-18:1) => H+ + S-adenosyl-L-homocysteine + phosphatidylcholine (1-18:0, 2-18:1)  (endoplasmic reticulum membrane)
   Genes: OPI3
   Evidence: PMID 22345606

45. PE methyltransferase (1-18:1, 2-18:1), ER membrane, EC 2.1.1.17, 2.1.1.71
   S-adenosyl-L-methionine + phosphatidylethanolamine (1-18:1, 2-18:1) => H+ + S-adenosyl-L-homocysteine + phosphatidyl-N-methylethanolamine (1-18:1, 2-18:1)  (endoplasmic reticulum membrane)
   Genes: CHO2 or OPI3
   Evidence: PMID 22345606

46. phosphatidyl-N-methylethanolamine methyltransferase (1-18:1, 2-18:1), ER membrane, EC 2.1.1.17, 2.1.1.71
   S-adenosyl-L-methionine + phosphatidyl-N-methylethanolamine (1-18:1, 2-18:1) => H+ + S-adenosyl-L-homocysteine + phosphatidyl-N,N-dimethylethanolamine (1-18:1, 2-18:1)  (endoplasmic reticulum membrane)
   Genes: OPI3
   Evidence: PMID 22345606

47. phosphatidyl-N,N-dimethylethanolamine methyltransferase (1-18:1, 2-18:1), ER membrane, EC 2.1.1.17, 2.1.1.71
   S-adenosyl-L-methionine + phosphatidyl-N,N-dimethylethanolamine (1-18:1, 2-18:1) => H+ + S-adenosyl-L-homocysteine + phosphatidylcholine (1-18:1, 2-18:1)  (endoplasmic reticulum membrane)
   Genes: OPI3
   Evidence: PMID 22345606

48. cholinephosphotransferase (1-16:0, 2-16:1), ER membrane, EC 2.7.8.1, 2.7.8.2
   diglyceride (1-16:0, 2-16:1) + CDP-choline => H+ + CMP + phosphatidylcholine (1-16:0, 2-16:1)  (endoplasmic reticulum membrane)
   Genes: EPT1 or CPT1
   Evidence: PMID 22345606

49. cholinephosphotransferase (1-16:1, 2-16:1), ER membrane, EC 2.7.8.1, 2.7.8.2
   diglyceride (1-16:1, 2-16:1) + CDP-choline => H+ + CMP + phosphatidylcholine (1-16:1, 2-16:1)  (endoplasmic reticulum membrane)
   Genes: EPT1 or CPT1
   Evidence: PMID 22345606

50. cholinephosphotransferase (1-18:0, 2-16:1), ER membrane, EC 2.7.8.1, 2.7.8.2
   diglyceride (1-18:0, 2-16:1) + CDP-choline => H+ + CMP + phosphatidylcholine (1-18:0, 2-16:1)  (endoplasmic reticulum membrane)
   Genes: EPT1 or CPT1
   Evidence: PMID 22345606

51. cholinephosphotransferase (1-18:1, 2-16:1), ER membrane, EC 2.7.8.1, 2.7.8.2
   diglyceride (1-18:1, 2-16:1) + CDP-choline => H+ + CMP + phosphatidylcholine (1-18:1, 2-16:1)  (endoplasmic reticulum membrane)
   Genes: EPT1 or CPT1
   Evidence: PMID 22345606

52. cholinephosphotransferase (1-16:0, 2-18:1), ER membrane, EC 2.7.8.1, 2.7.8.2
   diglyceride (1-16:0, 2-18:1) + CDP-choline => H+ + CMP + phosphatidylcholine (1-16:0, 2-18:1)  (endoplasmic reticulum membrane)
   Genes: EPT1 or CPT1
   Evidence: PMID 22345606

53. cholinephosphotransferase (1-16:1, 2-18:1), ER membrane, EC 2.7.8.1, 2.7.8.2
   diglyceride (1-16:1, 2-18:1) + CDP-choline => H+ + CMP + phosphatidylcholine (1-16:1, 2-18:1)  (endoplasmic reticulum membrane)
   Genes: EPT1 or CPT1
   Evidence: PMID 22345606

54. cholinephosphotransferase (1-18:0, 2-18:1), ER membrane, EC 2.7.8.1, 2.7.8.2
   diglyceride (1-18:0, 2-18:1) + CDP-choline => H+ + CMP + phosphatidylcholine (1-18:0, 2-18:1)  (endoplasmic reticulum membrane)
   Genes: EPT1 or CPT1
   Evidence: PMID 22345606

55. cholinephosphotransferase (1-18:1, 2-18:1), ER membrane, EC 2.7.8.1, 2.7.8.2
   diglyceride (1-18:1, 2-18:1) + CDP-choline => H+ + CMP + phosphatidylcholine (1-18:1, 2-18:1)  (endoplasmic reticulum membrane)
   Genes: EPT1 or CPT1
   Evidence: PMID 22345606

56. lysoPC acyltransferase (1-16:0, 2-16:1), mitochondrial membrane
   1-acylglycerophosphocholine (16:0) + palmitoleoyl-CoA(4-) => phosphatidylcholine (1-16:0, 2-16:1) + coenzyme A  (mitochondrial membrane)

57. lysoPC acyltransferase (1-16:0, 2-18:1), mitochondrial membrane
   1-acylglycerophosphocholine (16:0) + oleoyl-CoA => phosphatidylcholine (1-16:0, 2-18:1) + coenzyme A  (mitochondrial membrane)

58. lysoPC acyltransferase (1-16:1, 2-16:1), mitochondrial membrane
   1-acylglycerophosphocholine (16:1) + palmitoleoyl-CoA(4-) => phosphatidylcholine (1-16:1, 2-16:1) + coenzyme A  (mitochondrial membrane)

59. lysoPC acyltransferase (1-16:1, 2-18:1), mitochondrial membrane
   1-acylglycerophosphocholine (16:1) + oleoyl-CoA => phosphatidylcholine (1-16:1, 2-18:1) + coenzyme A  (mitochondrial membrane)

60. lysoPC acyltransferase (1-18:0, 2-16:1), mitochondrial membrane
   1-acylglycerophosphocholine (18:0) + palmitoleoyl-CoA(4-) => phosphatidylcholine (1-18:0, 2-16:1) + coenzyme A  (mitochondrial membrane)

61. lysoPC acyltransferase (1-18:0, 2-18:1), mitochondrial membrane
   1-acylglycerophosphocholine (18:0) + oleoyl-CoA => phosphatidylcholine (1-18:0, 2-18:1) + coenzyme A  (mitochondrial membrane)

62. lysoPC acyltransferase (1-18:1, 2-16:1), mitochondrial membrane
   1-acylglycerophosphocholine (18:1) + palmitoleoyl-CoA(4-) => phosphatidylcholine (1-18:1, 2-16:1) + coenzyme A  (mitochondrial membrane)

63. lysoPC acyltransferase (1-18:1, 2-18:1), mitochondrial membrane
   1-acylglycerophosphocholine (18:1) + oleoyl-CoA => phosphatidylcholine (1-18:1, 2-18:1) + coenzyme A  (mitochondrial membrane)

64. PG phospholipase C (1-16:0, 2-16:1), mitochondrial membrane, EC 3.1.4.-
   H2O + phosphatidylglycerol (1-16:0, 2-16:1) => 2 H+ + glycerol 3-phosphate + diglyceride (1-16:0, 2-16:1)  (mitochondrial membrane)
   Genes: PGC1
   Evidence: PMID 22345606
   Note: model.S(1588,1772) curated (PR #222)

65. PG phospholipase C (1-16:1, 2-16:1), mitochondrial membrane, EC 3.1.4.-
   H2O + phosphatidylglycerol (1-16:1, 2-16:1) => 2 H+ + glycerol 3-phosphate + diglyceride (1-16:1, 2-16:1)  (mitochondrial membrane)
   Genes: PGC1
   Evidence: PMID 22345606
   Note: model.S(1588,1773) curated (PR #222)

66. PG phospholipase C (1-18:0, 2-16:1), mitochondrial membrane, EC 3.1.4.-
   H2O + phosphatidylglycerol (1-18:0, 2-16:1) => 2 H+ + glycerol 3-phosphate + diglyceride (1-18:0, 2-16:1)  (mitochondrial membrane)
   Genes: PGC1
   Evidence: PMID 22345606
   Note: model.S(1588,1774) curated (PR #222)

67. PG phospholipase C (1-18:1, 2-16:1), mitochondrial membrane, EC 3.1.4.-
   H2O + phosphatidylglycerol (1-18:1, 2-16:1) => 2 H+ + glycerol 3-phosphate + diglyceride (1-18:1, 2-16:1)  (mitochondrial membrane)
   Genes: PGC1
   Evidence: PMID 22345606
   Note: model.S(1588,1775) curated (PR #222)

68. PG phospholipase C (1-16:0, 2-18:1), mitochondrial membrane, EC 3.1.4.-
   H2O + phosphatidylglycerol (1-16:0, 2-18:1) => 2 H+ + glycerol 3-phosphate + diglyceride (1-16:0, 2-18:1)  (mitochondrial membrane)
   Genes: PGC1
   Evidence: PMID 22345606
   Note: model.S(1588,1776) curated (PR #222)

69. PG phospholipase C (1-16:1, 2-18:1), mitochondrial membrane, EC 3.1.4.-
   H2O + phosphatidylglycerol (1-16:1, 2-18:1) => 2 H+ + glycerol 3-phosphate + diglyceride (1-16:1, 2-18:1)  (mitochondrial membrane)
   Genes: PGC1
   Evidence: PMID 22345606
   Note: model.S(1588,1777) curated (PR #222)

70. Putative esterase YMR210W (EC 3.1.1.-)
   H2O + 1-oleoyl-sn-glycerol => glycerol + H+ + oleate  (cytoplasm)
   Genes: MGL2
   Note: added after new annotation (PR #142)

Genes: CKI1, PCT1, EKI1, GPD1, GPD2, ECT1, CDS1, CHO1, CST26, PSD2, CHO2, OPI3, EPT1, CPT1, PGC1, MGL2

Subsystem: Glycerophospholipid metabolism